Path2Models BMID000000141436: Biotin metabolism
Organism: Leuconostoc kimchii (strain IMSNU 11154 / KCTC 2386 / IH25)
12 reactions and 12 genes.
The model assigns no subsystems; reactions are grouped by the KEGG pathway of their KEGG reaction, so a group may be only a fragment of its pathway. Arrows are two-way because the pipeline did not curate directions.

1. Biotinyl-5'-AMP:apo-[carboxylase] ligase (AMP-forming), EC 6.3.4.10, 6.3.4.11, 6.3.4.15, 6.3.4.9
   H(+) + AMP + Holo-[carboxylase] ⇌ biotinyl-5'-AMP + Apo-[carboxylase]  (intracellular)
   Genes: LKI_04195 or LKI_05220

2. biotin:CoA ligase (AMP-forming), EC 6.2.1.11, 6.3.4.10, 6.3.4.11, 6.3.4.15, 6.3.4.9
   H(+) + ATP + biotin ⇌ diphosphate(3-) + biotinyl-5'-AMP  (intracellular)
   Genes: LKI_04195 or LKI_05220

3. 7,8-Diaminononanoate:carbon-dioxide cyclo-ligase, EC 6.3.3.3
   3 H(+) + dethiobiotin(1-) + ADP + phosphate ⇌ 7,8-diaminononanoate cation + CO(2) + ATP  (intracellular)
   Genes: LKI_05235 or MetaCyc_GJOL_1069_MONOMER

4. glutaryl-[acp]-methyl-ester:malonyl-[acyl-carrier protein] C-acyltransferase (decarboxylating), EC 2.3.1.179, 2.3.1.41
   CO(2) + holo-[acyl-carrier protein] + 3-Ketopimeloyl-[acp] methyl ester ⇌ carboxyacetyl-[acyl-carrier protein] + Glutaryl-[acp] methyl ester  (intracellular)
   Genes: LKI_05285

5. glutaryl-[acp]-methyl-ester:NADP+ oxidoreductase, EC 1.3.1.10
   H(+) + NADPH + Enoylglutaryl-[acp] methyl ester ⇌ NADP(+) + Glutaryl-[acp] methyl ester  (intracellular)
   Genes: LKI_04040

6. 3-hydroxyglutaryl-[acp]-methyl-ester:NADP+ oxidoreductase, EC 1.1.1.100
   H(+) + NADPH + 3-Ketoglutaryl-[acp] methyl ester ⇌ NADP(+) + 3-Hydroxyglutaryl-[acp] methyl ester  (intracellular)
   Genes: LKI_05280 or LKI_10080

7. 3-hydroxyglutaryl-[acp]-methyl-ester hydro-lyase, EC 4.2.1.59
   H2O + Enoylglutaryl-[acp] methyl ester ⇌ 3-Hydroxyglutaryl-[acp] methyl ester  (intracellular)
   Genes: LKI_05250 or LKI_05295

8. 3-hydroxypimeloyl-[acp]-methyl-ester:NADP+ oxidoreductase, EC 1.1.1.100
   H(+) + NADPH + 3-Ketopimeloyl-[acp] methyl ester ⇌ NADP(+) + 3-Hydroxypimeloyl-[acp] methyl ester  (intracellular)
   Genes: LKI_05280 or LKI_10080

9. 3-hydroxypimeloyl-[acp]-methyl-ester hydro-lyase, EC 4.2.1.59
   H2O + Enoylpimeloyl-[acp] methyl ester ⇌ 3-Hydroxypimeloyl-[acp] methyl ester  (intracellular)
   Genes: LKI_05250 or LKI_05295

10. pimelyl-[acyl-carrier protein]-methyl-ester:NADP+ oxidoreductase, EC 1.3.1.10
   H(+) + NADPH + Enoylpimeloyl-[acp] methyl ester ⇌ Pimelyl-[acyl-carrier protein] methyl ester + NADP(+)  (intracellular)
   Genes: LKI_04040

11. malonyl-[acyl-carrier protein]-methyl-ester:malonyl-[acyl-carrier protein] C-acyltransferase, EC 2.3.1.179, 2.3.1.41
   CO(2) + holo-[acyl-carrier protein] + 3-Ketoglutaryl-[acp] methyl ester ⇌ carboxyacetyl-[acyl-carrier protein] + Malonyl-[acp] methyl ester  (intracellular)
   Genes: LKI_05285

12. S-Adenosyl-L-methionine:8-amino-7-oxononanoate aminotransferase, EC 2.6.1.62
   8-amino-7-oxononanoic acid zwitterion + S-adenosyl-L-methionine ⇌ 7,8-diaminononanoate cation + S-adenosyl-4-methylthio-2-oxobutanoate  (intracellular)
   Genes: LKI_05230 or MetaCyc_GJOL_1068_MONOMER